Cardiolipin Biosynthesis CL(10:0/13:0/i-13:0/a-25:0) (SMP0599128)

Organism: Rattus norvegicus
Category: Metabolite Pathway / Metabolic
Propagated by homology from SMP0177267

Summary:
Cardiolipin (CL) is an important component of the inner mitochondrial membrane where it constitutes about 20% of the total lipid composition. It is essential for the optimal function of numerous enzymes that are involved in mitochondrial energy metabolism (Wikipedia). Cardiolipin biosynthesis occurs mainly in the mitochondria, but there also exists an alternative synthesis route for CDP-diacylglycerol that takes place in the endoplasmic reticulum. This second route may supplement this pathway. All membrane-localized enzymes are coloured dark green in the image. First, dihydroxyacetone phosphate (or glycerone phosphate) from glycolysis is used by the cytosolic enzyme glycerol-3-phosphate dehydrogenase [NAD(+)] to synthesize sn-glycerol 3-phosphate. Second, the mitochondrial outer membrane enzyme glycerol-3-phosphate acyltransferase esterifies an acyl-group to the sn-1 position of sn-glycerol 3-phosphate to form 1-acyl-sn-glycerol 3-phosphate (lysophosphatidic acid or LPA). Third, the enzyme 1-acyl-sn-glycerol-3-phosphate acyltransferase converts LPA into phosphatidic acid (PA or 1,2-diacyl-sn-glycerol 3-phosphate) by esterifying an acyl-group to the sn-2 position of the glycerol backbone. PA is then transferred to the inner mitochondrial membrane to continue cardiolipin synthesis. Fourth, magnesium-dependent phosphatidate cytidylyltransferase catalyzes the conversion of PA into CDP-diacylglycerol. Fifth, CDP-diacylglycerol--glycerol-3-phosphate 3-phosphatidyltransferase synthesizes phosphatidylglycerophosphate (PGP). Sixth, phosphatidylglycerophosphatase and protein-tyrosine phosphatase dephosphorylates PGP to form phosphatidylglycerol (PG). Last, cardiolipin synthase catalyzes the synthesis of cardiolipin by transferring a phosphatidyl group from a second CDP-diacylglycerol to PG. It requires a divalent metal cation cofactor.

References:
PMID 15057822, PMID 22673903, PMID 15489334, PMID 15632090